Fatty acid elongation in Shigella dysenteriae Sd197
Subsystem of Shigella dysenteriae Sd197_GCF_000012005.1.seed (wupeng1998/PEAR), a genome-scale metabolic model of Shigella dysenteriae Sd197. It holds 14 reactions and 5 genes.
The model file names no subsystems; reactions are grouped by the subsystem or pathway that their identifiers have in BiGG, VMH, KEGG or MetaCyc, so a group may be only a fragment of its pathway.

1. Hexanoyl-CoA:acetyl-CoA C-acyltransferase, EC 2.3.1.16
   Acetyl-CoA + Hexanoyl-CoA ⇌ CoA + 3-Oxooctanoyl-CoA  (cytosol)
   Genes: WP_000438731.1 or WP_000531962.1

2. (S)-Hydroxydecanoyl-CoA hydro-lyase, EC 4.2.1.17, 4.2.1.74
   (S)-Hydroxydecanoyl-CoA ⇌ H2O + (2E)-Decenoyl-CoA  (cytosol)
   Genes: WP_000425011.1 or WP_000966022.1

3. (S)-3-Hydroxydodecanoyl-CoA hydro-lyase, EC 4.2.1.17, 4.2.1.74
   (S)-3-Hydroxydodecanoyl-CoA ⇌ H2O + (2E)-Dodecenoyl-CoA  (cytosol)
   Genes: WP_000425011.1 or WP_000966022.1

4. (S)-3-Hydroxyhexadecanoyl-CoA hydro-lyase, EC 4.2.1.17, 4.2.1.74
   (S)-3-Hydroxyhexadecanoyl-CoA ⇌ H2O + (2E)-Hexadecenoyl-CoA  (cytosol)
   Genes: WP_000425011.1 or WP_000966022.1

5. Octanoyl-CoA:acetyl-CoA C-acyltransferase, EC 2.3.1.16
   Acetyl-CoA + Octanoyl-CoA ⇌ CoA + 3-Oxodecanoyl-CoA  (cytosol)
   Genes: WP_000438731.1 or WP_000531962.1 or WP_000438731.1 or WP_000531962.1

6. myristoyl-CoA:acetylCoA C-myristoyltransferase, EC 2.3.1.155, 2.3.1.16
   Acetyl-CoA + Myristoyl-CoA ⇌ CoA + 3-Oxopalmitoyl-CoA  (cytosol)
   Genes: WP_000438731.1 or WP_000531962.1

7. (S)-Hydroxyoctanoyl-CoA hydro-lyase, EC 4.2.1.17, 4.2.1.74
   (S)-Hydroxyoctanoyl-CoA ⇌ H2O + (2E)-Octenoyl-CoA  (cytosol)
   Genes: WP_000425011.1 or WP_000966022.1

8. Decanoyl-CoA:acetyl-CoA C-acyltransferase, EC 2.3.1.16
   Acetyl-CoA + Decanoyl-CoA ⇌ CoA + 3-Oxododecanoyl-CoA  (cytosol)
   Genes: WP_000438731.1 or WP_000531962.1 or WP_000438731.1 or WP_000531962.1

9. (S)-Hydroxyhexanoyl-CoA:NAD+ oxidoreductase, EC 1.1.1.211, 1.1.1.35
   NAD + (S)-Hydroxyhexanoyl-CoA ⇌ NADH + H+ + 3-Oxohexanoyl-CoA  (cytosol)
   Genes: WP_000425011.1 or WP_000966022.1

10. butanoyl-CoA:acetyl-CoA C-butanoyltransferase, EC 2.3.1.16, 2.3.1.9
   Acetyl-CoA + Butyryl-CoA ⇌ CoA + 3-Oxohexanoyl-CoA  (cytosol)
   Genes: WP_000438731.1 or WP_000531962.1

11. Palmitoyl-CoA hydrolase, EC 3.1.2.2, 3.1.2.22
   H2O + Palmitoyl-CoA → CoA + H+ + Palmitate  (cytosol)
   Genes: WP_000076838.1

12. (S)-3-Hydroxytetradecanoyl-CoA hydro-lyase, EC 4.2.1.17, 4.2.1.74
   (S)-3-Hydroxytetradecanoyl-CoA ⇌ H2O + (2E)-Tetradecenoyl-CoA  (cytosol)
   Genes: WP_000425011.1 or WP_000966022.1

13. (S)-Hydroxyhexanoyl-CoA hydro-lyase, EC 4.2.1.-, 4.2.1.17, 4.2.1.74
   (S)-Hydroxyhexanoyl-CoA ⇌ H2O + (2E)-Hexenoyl-CoA  (cytosol)
   Genes: WP_000425011.1 or WP_000966022.1

14. Lauroyl-CoA:acetyl-CoA C-acyltransferase, EC 2.3.1.16
   Acetyl-CoA + Lauroyl-CoA ⇌ CoA + 3-Oxotetradecanoyl-CoA  (cytosol)
   Genes: WP_000438731.1 or WP_000531962.1 or WP_000438731.1 or WP_000531962.1

Genes: WP_000438731.1, WP_000531962.1, WP_000425011.1, WP_000966022.1, WP_000076838.1